AGORA2 Staphylococcus epidermidis NIHLM087: Drug metabolism
Organism: Staphylococcus epidermidis NIHLM087
7 reactions and 4 genes.

1. 5-aminosalicylic acid acetylation (AC5ASAe)
   5-Aminosalicylic Acid (Mesalamine) [extracellular space] + Acetyl-CoA [cytosol] → N-Acetyl-5-Aminosalicylic Acid [extracellular space] + CoA [cytosol]
   Genes: 979201.3.1732_49.peg

2. Glycerone Phosphate Phosphohydrolase (Fostamatinib) (ALKP_R788e)
   O2 [extracellular space] + R788 (Fostamatinib) [extracellular space] → CO2 [extracellular space] + H+ [cytosol] + phosphate [cytosol] + R406 [extracellular space]
   Genes: 979201.3.1799.peg

3. Chloramphenicol Microbiota nitroreduction (CAP_NR)
   Chloramphenicol + H+ + NADPH ⇌ H2O + NADP+ + Nitrosochloramphenicol  (cytosol)
   Genes: 979201.3.1088.peg

4. Clonazepam Microbiota nitroreduction (CZP_NR)
   Clonazepam + 3 H+ + 3 NADPH ⇌ 7-Aminoclonazepam + 2 H2O + 3 NADP+  (cytosol)
   Genes: 979201.3.1088.peg

5. Cytidine Deaminase (Gemcitabine) (DFDCYTDD)
   Gemcitabine + H2O + H+ → 2,2-Difluorodeoxyuridine + Ammonium  (cytosol)
   Genes: 979201.3.915.peg

6. 5-aminosalicylic acid acetylation (ISNZDAe)
   Acetyl-CoA [cytosol] + Isoniazid [extracellular space] ⇌ N-Acetylisoniazid [extracellular space] + CoA [cytosol]
   Genes: 979201.3.1732_49.peg

7. Nitrazepam Microbiota nitroreduction (NZP_NR)
   3 H+ + 3 NADPH + Nitrazepam, Benzalin, Neozepam ⇌ 7-Amino Nitrozepam + 2 H2O + 3 NADP+  (cytosol)
   Genes: 979201.3.1088.peg